AGORA2 Streptococcus agalactiae GB00911: Ubiquinone and other terpenoid-quinone biosynthesis
Organism: Streptococcus agalactiae GB00911
18 reactions and 3 genes.

- chorismate → 4-hydroxybenzoate + Pyruvate in the cytosol. Chorismate pyruvate lyase (EC 4.1.3.40), no gene assigned.
- 4-hydroxybenzoate + all-trans-Octaprenyl diphosphate → 3-Octaprenyl-4-hydroxybenzoate + Diphosphate in the cytosol. Hydroxybenzoate octaprenyltransferase (EC 2.5.1.39), no gene assigned.
- 3-Octaprenyl-4-hydroxybenzoate + H+ → 2-Octaprenylphenol + CO2 in the cytosol. Octaprenyl-hydroxybenzoate decarboxylase (EC 4.1.1.-), no gene assigned.
- 2-Octaprenylphenol + 2 ATP + 3 H2O + NAD+ → 2-Octaprenyl-6-hydroxyphenol + 2 ADP + 3 H+ + NADH + 2 phosphate in the cytosol. 2-Octaprenylphenol hydroxylase (anaerobic), no gene assigned.
- 2-Octaprenyl-6-hydroxyphenol + S-Adenosyl-L-methionine → 2-Octaprenyl-6-methoxyphenol + S-Adenosyl-L-homocysteine + H+ in the cytosol. 2-octaprenyl-6-hydroxyphenol methylase (EC 2.1.1.222, 2.1.1.64), no gene assigned.
- 2-Octaprenyl-6-methoxyphenol + 2 ATP + 3 H2O + NAD+ → 2-Octaprenyl-6-methoxy-1,4-benzoquinol + 2 ADP + 3 H+ + NADH + 2 phosphate in the cytosol. 2-octaprenyl-6-methoxyphenol hydroxylase (anaerobic) (EC 1.14.13.-), no gene assigned.
- 2-Octaprenyl-6-methoxy-1,4-benzoquinol + S-Adenosyl-L-methionine → 2-Octaprenyl-3-methyl-6-methoxy- 1,4-benzoquinol + S-Adenosyl-L-homocysteine + H+ in the cytosol. 2-Octaprenyl-6-methoxy-benzoquinol methylase (EC 2.1.1.201), no gene assigned.
- 2-Octaprenyl-3-methyl-6-methoxy- 1,4-benzoquinol + 2 ATP + 3 H2O + NAD+ → 2-Octaprenyl-3-methyl-5-hydroxy-6-methoxy-1,4-benzoquinol + 2 ADP + 3 H+ + NADH + 2 phosphate in the cytosol. 2-Octaprenyl-3-methyl-6-methoxy-1,4-benzoquinol hydroxylase (anaerobic) (EC 1.14.13.-), no gene assigned.
- 2-Octaprenyl-3-methyl-5-hydroxy-6-methoxy-1,4-benzoquinol + S-Adenosyl-L-methionine → S-Adenosyl-L-homocysteine + H+ + Ubiquinol-8 in the cytosol. 3-Dimethylubiquinonol 3-methyltransferase (EC 2.1.1.64), no gene assigned.
- S-Adenosyl-L-homocysteine + H+ + Menaquinone 7 → 2-Demethylmenaquinone 7 + S-Adenosyl-L-methionine in the cytosol. S-adenosylmethione:2-demthylmenaquinone methyltransferase (menaquinone 7), reversed (EC 2.1.1.163), no gene assigned.
- 2-Demethylmenaquinone 7 + CO2 + NADH + Diphosphate → 1,4-Dihydroxy-2-naphthoate + all-trans-Heptaprenyl diphosphate + NAD+ in the cytosol. 1,4-dihydroxy-2-naphthoate polyprenyltransferase (EC 2.5.1.74), no gene assigned.
- 1,4-Dihydroxy-2-naphthoate + all-trans-Octaprenyl diphosphate → 2-Demethylmenaquinone 8 + CO2 + H+ + Diphosphate in the cytosol. 1,4-dihydroxy-2-naphthoate octaprenyltransferase, encoded by 1154947.3.782.peg.
- 2-Demethylmenaquinone 8 + S-Adenosyl-L-methionine ⇌ S-Adenosyl-L-homocysteine + H+ + Menaquinone 8 in the cytosol. S-adenosylmethione:2-demthylmenaquinone methyltransferase (menaquinone 8), encoded by 1154947.3.2007.peg or 1154947.3.2009.peg.
- 2-Oxoglutarate + H+ + Isochorismate ⇌ 2-Succinyl-6-hydroxy-2,4-cyclohexadiene-1-carboxylate + CO2 + Pyruvate in the cytosol. 2 succinyl 6 hydroxy 2 4 cyclohexadiene 1 carboxylate synthase (EC 4.2.99.20, 2.2.1.9), no gene assigned.
- 2-Succinyl-6-hydroxy-2,4-cyclohexadiene-1-carboxylate → H2O + o-Succinylbenzoate in the cytosol. O-succinylbenzoate-CoA synthase (EC 4.2.1.-), no gene assigned.
- ATP + CoA + o-Succinylbenzoate → AMP + Diphosphate + O-Succinylbenzoyl-CoA in the cytosol. o-succinylbenzoate-CoA ligase (EC 6.2.1.26), no gene assigned.
- O-Succinylbenzoyl-CoA → CoA + 1,4-Dihydroxy-2-naphthoate in the cytosol. naphthoate synthase (EC 4.1.3.36), no gene assigned.
- chorismate ⇌ Isochorismate in the cytosol. isochorismate synthase (EC 5.4.99.6), no gene assigned.

Genes: 1154947.3.2007.peg, 1154947.3.2009.peg, 1154947.3.782.peg